One subsystem of output_orthofinder_from_sf301 (PaulineGHG/aucomana), a genome-scale metabolic model of an organism or community that the file does not name: 3 reactions and 4 genes.

1. ferrochelatase
   protoheme + 2 H+ <=> protoporphyrin IX + Fe2+  (cytosol)
   Genes: c0595

2. HemY protein
   protoporphyrinogen IX + 3 dioxygen => protoporphyrin IX + 3 hydrogen peroxide  (cytosol)
   Genes: (c4721) or (c4797)

3. uroporphyrinogen decarboxylase
   uroporphyrinogen-III + 4 H+ => coproporphyrinogen III + 4 CO2  (cytosol)
   Genes: c4954

Subsystem: heme b biosynthesis I (aerobic)